iFF708 (Sophlechim/Modelagem-in-silico-de-plataformas-microbianas-em-escala-gen-mica): Porphyrin metabolism
Organism: Saccharomyces cerevisiae S288C
9 reactions and 9 genes.

- oxygen [cytosol] + protoporphyrinogen_C34H40N4O4 [mitochondrion] -> protoporphyrin_C34H34N4O4 [mitochondrion]. Protoporphyrinogen oxidase (EC 1.3.3.4), encoded by HEM14 [YER014W].
- protoporphyrin_C34H34N4O4 -> heme in the mitochondrion. Ferrochelatase, mitochondrial (EC 4.99.1.1), encoded by HEM15 [YOR176W].
- 2 5-aminolevulinate_C5H9NO3 -> porphobilinogen_C10H14N2O4 in the cytosol. Porphobilinogen synthase (EC 4.2.1.24), encoded by HEM2 [YGL040C].
- 4 porphobilinogen_C10H14N2O4 -> hydroxymethylbilane_C40H46N4O17 + 4 NH3_H3N in the cytosol. Porphobilinogen deaminase (EC 2.5.1.61), encoded by HEM3 [YDL205C].
- hydroxymethylbilane_C40H46N4O17 -> uroporphyrinogen III_C40H44N4O16 in the cytosol. Uroporphyrinogen-III synthase (EC 4.2.1.75), encoded by HEM4 [YOR278W].
- uroporphyrinogen III_C40H44N4O16 + S-adenosyl-L-methionine_C15H22N6O5S -> S-adenosyl-L-homocysteine_C14H20N6O5S + sirohydrochlorin_C42H46N4O16 in the cytosol. Uroporphyrinogen-III C-methyltransferase (EC 2.1.1.107), encoded by MET1 [YKR069W].
- uroporphyrinogen III_C40H44N4O16 -> coproporphyrinogen_C36H44N4O8 + 4 CO2_CO2 in the cytosol. Uroporphyrinogen decarboxylase (EC 4.1.1.37), encoded by HEM12 [YDR047W].
- coproporphyrinogen_C36H44N4O8 + oxygen -> protoporphyrinogen_C34H40N4O4 + 2 CO2_CO2 in the cytosol. Coproporphyrinogen III oxidase (EC 1.3.3.3), encoded by HEM13 [YDR044W].
- glycine_C2H5NO2 + succinyl-CoA_C25H40N7O19P3S -> 5-aminolevulinate_C5H9NO3 + CO2_CO2 + coenzyme A_C21H36N7O16P3S in the mitochondrion. 5-aminolevulinate synthase, mitochondrial (EC 2.3.1.37), encoded by HEM1 [YDR232W].

Genes: MET1, HEM14, HEM15, HEM12, HEM13, HEM2, HEM1, HEM4, HEM3